Generated by homology with MetaCyc database (JunGeng/Microbiota-D3): mixed acid fermentation
Organism: Coprobacillus cateniformis
9 reactions and 8 genes.

- (S)-malate <=> fumarate + H2O in the system. fumarase;fumarate hydratase;fumarase C;fumarase A;fumarase B (EC 4.2.1.2), encoded by HMPREF0273_RS0104000 [WP_008790538.1]. Rhea 12463; KEGG R01082.
- ethanol + NAD+ <=> acetaldehyde + NADH + H+ in the system. alcohol dehydrogenase;ethanol dehydrogenase;NAD-dependent alcohol dehydrogenase;ethanol:NAD+ oxidoreductase (EC 1.1.1.1), encoded by adhE [WP_008790054.1]. Rhea 25293; KEGG R00754.
- acetaldehyde + coenzyme A + NAD+ <=> acetyl-CoA + NADH + H+ in the system. acetaldehyde dehydrogenase (acylating);acetaldehyde dehydrogenase (acetylating);acylating aldehyde dehydrogenase (EC 1.2.1.10), encoded by adhE [WP_008790054.1]. Rhea 23291; KEGG R00228.
- acetyl-CoA + oxaloacetate + H2O => citrate + coenzyme A + H+ in the system. citrate synthase (EC 2.3.3.16, 2.3.3.1), encoded by HMPREF0273_RS0102335 [WP_008789895.1]. Rhea 16846; KEGG R00351.
- citrate <=> cis-aconitate + H2O in the system. citrate hydro-lyase;citrate dehydratase;citrate hydro-lyase (cis-aconitate-forming);aconitase;aconitate hydratase;Cytoplasmic aconitate hydratase, encoded by HMPREF0273_RS0106560 [WP_008787544.1]. Rhea 10231; KEGG R01325.
- cis-aconitate + H2O <=> D-threo-isocitrate in the system. D-threo-isocitrate hydro-lyase (cis-aconitate-forming);aconitate hydratase;aconitase, encoded by HMPREF0273_RS0106560 [WP_008787544.1]. Rhea 22147; KEGG R01900.
- acetyl-CoA + phosphate <=> acetyl phosphate + coenzyme A in the system. phosphate acetyltransferase;phosphotransacetylase (EC 2.3.1.8), encoded by pduL [WP_008790532.1]. Rhea 19524; KEGG R00230.
- acetate + ATP <=> acetyl phosphate + ADP in the system. acetate kinase (EC 2.7.2.1), encoded by HMPREF0273_RS0104505 [WP_008787936.1] or HMPREF0273_RS0102985 [WP_008790608.1]. Rhea 11355; KEGG R00315.
- ADP + phosphoenolpyruvate + H+ => ATP + pyruvate in the system. pyruvate kinase (EC 2.7.1.40), encoded by pyk [WP_008788245.1]. Rhea 18157; KEGG R00200.

Genes: HMPREF0273_RS0104000, HMPREF0273_RS0102335, adhE, HMPREF0273_RS0106560, HMPREF0273_RS0104505, HMPREF0273_RS0102985, pduL, pyk